AGORA2 Escherichia coli H30: Urea cycle
Organism: Escherichia coli H30
9 reactions and 17 genes.

- Acetyl-CoA + L-glutamate -> N-acetyl-L-glutamate(2-) + CoA + H+ in the cytosol. N-acetylglutamate synthase (EC 2.3.1.1), encoded by 869673.3.4358_1.peg.
- N(2)-acetyl-L-ornithine + H2O <-> Acetate + Ornithine in the cytosol. Acetylornithine deacetylase, reversible (EC 3.5.1.14, 3.5.1.16), encoded by 869673.3.3799.peg or 869673.3.4526.peg or 869673.3.479_10.peg or 869673.3.5602_14.peg.
- L-arginine + Glycine <-> guanidinoacetic acid + Ornithine in the cytosol. Glycine Amidinotransferase, Cytosolic (EC 2.1.4.1), encoded by ECH30_RS0114685 or ECH30_RS0107745 or ECH30_RS0122785 or ECH30_RS0112270.
- Carbamoyl phosphate + Ornithine <-> L-citrulline + H+ + phosphate in the cytosol. ornithine carbamoyltransferase (EC 2.1.3.3), encoded by 869673.3.2718_21.peg.
- H+ + Ornithine -> CO2 + Putrescine in the cytosol. Ornithine Decarboxylase (EC 4.1.1.17), encoded by WP_000839815.1 or WP_001292415.1 or ECH30_RS0108695 or ECH30_RS0120150.
- S-Adenosylmethioninamine + Putrescine -> 5-Methylthioadenosine + H+ + Spermidine in the cytosol. Spermidine Synthase (EC 2.5.1.16), encoded by ECH30_RS0111720.
- 2-acetamido-5-oxopentanoate + NADP+ + phosphate <-> N-acetyl-L-gamma-glutamyl phosphate(3-) + H+ + NADPH in the cytosol. N-acetyl-g-glutamyl-phosphate reductase (EC 1.2.1.38), encoded by 869673.3.3052.peg.
- L-Glutamate 5-semialdehyde -> 1-Pyrroline-5-carboxylate + H2O + H+ in the cytosol. L-Glutamate 5-Semialdehyde Dehydratase (Spontaneous), no gene assigned.
- L-glutamine + Pyruvate -> 2-oxoglutaramate + L-alanine in the cytosol. L-Glutamine:Pyruvate Aminotransferase (EC 2.6.1.15), encoded by WP_000069244.1.

Genes: 869673.3.4358_1.peg, 869673.3.3799.peg, 869673.3.4526.peg, 869673.3.479_10.peg, 869673.3.5602_14.peg, 869673.3.3052.peg, ECH30_RS0114685, ECH30_RS0107745, ECH30_RS0122785, ECH30_RS0112270, 869673.3.2718_21.peg, WP_000839815.1, WP_001292415.1, ECH30_RS0108695, ECH30_RS0120150, ECH30_RS0111720, WP_000069244.1